Ascorbate and aldarate metabolism - Jeongeupia sp. USM3
KEGG pathway jeu00053
Organism: Jeongeupia sp. USM3 (Prokaryotes > Bacteria > Betaproteobacteria > Jeongeupia)
Derived from the reference map by orthology, which does not show that the pathway is active here.
Only part of this genome's gene assignments is listed here.
Class: Metabolism > Carbohydrate metabolism

[Ascorbate degradation, ascorbate => D-xylulose-5P (module M00550, complete in this genome)]
1. Ascorbate => L-Ascorbate 6-phosphate. Protein N(pi)-phospho-L-histidine + Ascorbate <=> Protein histidine + L-Ascorbate 6-phosphate (R07671, EC 2.7.1.194). Catalysed by ascorbate PTS system EIIA or EIIAB component: BJP62_02130, BJP62_12020; ascorbate PTS system EIIB component: BJP62_02125, BJP62_12015; ascorbate PTS system EIIC component: BJP62_02120, BJP62_12010.
2. L-Ascorbate 6-phosphate => 3-Dehydro-L-gulonate 6-phosphate. Reaction R07677.
3. 3-Dehydro-L-gulonate 6-phosphate => L-Xylulose 5-phosphate. 3-Dehydro-L-gulonate 6-phosphate + H+ <=> L-Xylulose 5-phosphate + CO2 (R07125, EC 4.1.1.85). Catalysed by 3-dehydro-L-gulonate-6-phosphate decarboxylase: ulaD (BJP62_12025).
4. L-Xylulose 5-phosphate => L-Ribulose 5-phosphate. L-Ribulose 5-phosphate <=> L-Xylulose 5-phosphate (R03244, EC 5.1.3.22). Catalysed by L-ribulose-5-phosphate 3-epimerase: BJP62_12030.
5. L-Ribulose 5-phosphate <=> D-Xylulose 5-phosphate (R05850, EC 5.1.3.4). Catalysed by L-ribulose-5-phosphate 4-epimerase: araD (BJP62_12035).

[UDP-GlcA/GalA biosynthesis, UDP-Glc => UDP-GlcA => UDP-GalA (module M00999, complete in this genome)]
1. UDP-glucose => UDP-glucuronate. UDP-glucose + H2O + 2 NAD+ <=> UDP-glucuronate + 2 NADH + 2 H+ (R00286, EC 1.1.1.22). Catalysed by UDPglucose 6-dehydrogenase: BJP62_01970.
2. UDP-glucuronate <=> UDP-D-galacturonate (R01385, EC 5.1.3.6). Catalysed by UDP-glucuronate 4-epimerase: BJP62_11535.

[Modules complete in this genome]
Ascorbate degradation, ascorbate => D-xylulose-5P (M00550)
UDP-GlcA/GalA biosynthesis, UDP-Glc => UDP-GlcA => UDP-GalA (M00999)
